One subsystem of OptFlux repository model iSB619, a genome-scale metabolic model of Staphylococcus aureus subsp. aureus N315: 5 reactions and 5 genes.

reaction | equation | compartment | EC | gene rule | PMID
glucose 6-phosphate dehydrogenase | D-Glucose 6-phosphate + NADP+ <-> 6-phospho-D-glucono-1,5-lactone + H+ + NADPH | cytosol | 1.1.1.49 | SA1336 | -
phosphogluconate dehydrogenase | 6-Phospho-D-gluconate + NADP+ -> CO2 + NADPH + D-Ribulose 5-phosphate | cytosol | 1.1.1.44 | SA1342 | -
phosphopentomutase | alpha-D-Ribose 1-phosphate <-> alpha-D-Ribose 5-phosphate | cytosol | 5.4.2.7 | SA0134 | -
transketolase | alpha-D-Ribose 5-phosphate + D-Xylulose 5-phosphate <-> Glyceraldehyde 3-phosphate + Sedoheptulose 7-phosphate | cytosol | 2.2.1.1 | SA1177 | -
ribokinase | ATP + D-Ribose -> ADP + H+ + alpha-D-Ribose 5-phosphate | cytosol | 2.7.1.15 | SA0258 | -

Subsystem: Pentose Phosphate Pathway